AGORA2 Acinetobacter baumannii MDR ZJ06: Valine, leucine, and isoleucine metabolism
Organism: Acinetobacter baumannii MDR ZJ06
36 reactions and 46 genes.

1. 3-hydroxyisobutyryl-CoA hydrolase (3HBCOAHL), EC 3.1.2.4
   (S)-3-Hydroxyisobutyryl-CoA + H2O → 3-hydroxy-2-methylpropanoate + CoA + H+  (cytosol)
   Genes: ABZJ_RS08785 or ABZJ_RS00735

2. 3 hydroxyisobutyrate dehydrogenase (HIBD), EC 1.1.1.31
   3-hydroxy-2-methylpropanoate + NAD+ → 2-methyl-3-oxopropanoate + H+ + NADH  (cytosol)
   Genes: ABZJ_RS00715 or (ABZJ_RS16200 or ABZJ_RS12315 or ABZJ_RS07685 or ABZJ_RS01835 or ABZJ_RS07030)

3. methylmalonate-semialdehyde dehydrogenase (MMSAD1), EC 1.2.1.27
   2-methyl-3-oxopropanoate + CoA + NAD+ → CO2 + NADH + Propanoyl-CoA  (cytosol)
   Genes: ABZJ_RS00710 or ABZJ_RS13860 or ABZJ_RS12635

4. acyl-CoA dehydrogenase (Isobutiryl-CoA) (ACOADH2), EC 1.3.8.1
   2 isobutyryl-CoA(4-) + O2 → 2 2-Methylprop-2-enoyl-CoA + 2 H2O  (cytosol)
   Genes: ABZJ_RS00725 or ABZJ_RS10485 or ABZJ_RS12310 or ABZJ_RS07645 or ABZJ_RS07700

5. 2-Methylpropanoyl-coa[c]:(acceptor) 2,3-oxidoreductase (IBCOAMPO), EC 1.3.8.1, 1.3.8.7, 1.3.99.12
   FAD + isobutyryl-CoA(4-) ⇌ 2-Methylprop-2-enoyl-CoA + FADH2  (cytosol)
   Genes: ABZJ_RS09040

6. dihydroxy-acid dehydratase (2,3-dihydroxy-3-methylbutanoate) (DHAD1), EC 4.2.1.9
   (R)-2,3-Dihydroxy-3-methylbutanoate → 3-methyl-2-oxobutanoate + H2O  (cytosol)
   Genes: 497978.4.3735.peg

7. 3-methyl-2-oxobutanoate synthase (3MOBS), EC 2.3.3.13, 4.1.3.12
   3-Carboxy-3-hydroxy-4-methylpentanoate + CoA + H+ ⇌ 3-methyl-2-oxobutanoate + Acetyl-CoA + H2O  (cytosol)
   Genes: 497978.4.514.peg

8. Valine Transaminase (VALTA), EC 2.6.1.42, 2.6.1.6
   2-Oxoglutarate + L-valine ⇌ 3-methyl-2-oxobutanoate + L-glutamate  (cytosol)
   Genes: 497978.4.3237_18.peg

9. Isoleucine Transaminase (ILETA), EC 2.6.1.42
   2-Oxoglutarate + L-isoleucine ⇌ 3-methyl-2-oxopentanoate + L-glutamate  (cytosol)
   Genes: 497978.4.3237_18.peg

10. 2-oxoisovalerate dehydrogenase (acylating; 3-methyl-2-oxopentanoate) (OIVD3), EC 1.2.1.25
   3-methyl-2-oxopentanoate + CoA + NAD+ → 2-methylbutanoyl-CoA(4-) + CO2 + NADH  (cytosol)

11. (S)-2-methylbutanoyl-coa[c]:acceptor 2,3-oxidoreductase (2MECOAOX), EC 1.3.8.1, 1.3.8.7, 1.3.99.12
   2-methylbutanoyl-CoA(4-) + FAD ⇌ 2-methylcrotonoyl-CoA(4-) + FADH2  (cytosol)
   Genes: ABZJ_RS09040

12. (S)-2-methylbutanoyl-CoA:oxygen 2,3-oxidoreductase (ACOAD20), EC 1.3.8.1
   2 2-methylbutanoyl-CoA(4-) + O2 → 2 2-methylcrotonoyl-CoA(4-) + 2 H2O  (cytosol)
   Genes: (ABZJ_RS10675 or ABZJ_RS00765 or ABZJ_RS13445 or ABZJ_RS13165 or ABZJ_RS16765 or ABZJ_RS16995) or (ABZJ_RS00725 or ABZJ_RS10485 or ABZJ_RS12310 or ABZJ_RS07645 or ABZJ_RS07700)

13. Leucine Transaminase (LEUTA), EC 2.6.1.42, 2.6.1.6, 2.6.1.67
   2-Oxoglutarate + L-leucine ⇌ 4-methyl-2-oxopentanoate + L-glutamate  (cytosol)
   Genes: 497978.4.3237_18.peg

14. 2-oxoisovalerate dehydrogenase (acylating; 4-methyl-2-oxopentaoate) (OIVD1r), EC 1.2.1.25
   4-methyl-2-oxopentanoate + CoA + NAD+ ⇌ CO2 + Isovaleryl-CoA + NADH  (cytosol)

15. 3-Methylbutanoyl-CoA:(acceptor) 2,3-oxidoreductase (ACOAD8), EC 1.3.8.4
   FAD + Isovaleryl-CoA ⇌ 3-methylbut-2-enoyl-CoA(4-) + FADH2  (cytosol)
   Genes: ABZJ_RS07775

16. Methylcrotonyl-CoA carboxylase (MCCCr), EC 6.4.1.4
   3-methylbut-2-enoyl-CoA(4-) + ATP + Bicarbonate ⇌ trans-3-methylglutaconyl-CoA(5-) + ADP + H+ + phosphate  (cytosol)
   Genes: ABZJ_RS07760 or (unknown gene and ABZJ_RS07770)

17. (S)-3-Hydroxy-3-methylglutaryl-CoA hydro-lyase (MGCOAH), EC 4.2.1.18
   Hydroxymethylglutaryl-CoA ⇌ trans-3-methylglutaconyl-CoA(5-) + H2O  (cytosol)
   Genes: ABZJ_RS07765

18. (2R,3S)-3-methylmalate:NAD+ oxidoreductase (IPMD2)
   D-erythro-3-Methylmalate + NAD+ → 2-Oxobutanoate + CO2 + NADH  (cytosol)
   Genes: 497978.4.460.peg

19. (S)-2-Aceto-2-hydroxybutanoate pyruvate-lyase (carboxylating) (ACHBPL), EC 2.2.1.6
   2-Oxobutanoate + Hydroxy ethyl Thiamin diphosphate ⇌ (S)-2-Aceto-2-hydroxybutanoate + Thiamine diphosphate  (cytosol)
   Genes: 497978.4.581_6.peg or 497978.4.582_7.peg

20. (S)-2-Aceto-2-hydroxybutanoate isomerase (2AHBUTI), EC 1.1.1.86, 5.4.99.3
   (S)-2-Aceto-2-hydroxybutanoate ⇌ (R)-3-Hydroxy-3-methyl-2-oxopentanoate  (cytosol)
   Genes: ABZJ_RS03010

21. (R)-2,3-Dihydroxy-3-methylpentanoate:NADP+ oxidoreductase (23DHMPO), EC 1.1.1.86
   (R)-2,3-Dihydroxy-3-methylpentanoate + NADP+ ⇌ (R)-3-Hydroxy-3-methyl-2-oxopentanoate + H+ + NADPH  (cytosol)
   Genes: ABZJ_RS03010

22. ketol-acid reductoisomerase (2-Acetolactate) (KARA2), EC 1.1.1.86
   (S)-2-Aceto-2-hydroxybutanoate + H+ + NADPH ⇌ (R)-2,3-Dihydroxy-3-methylpentanoate + NADP+  (cytosol)
   Genes: 497978.4.583.peg

23. Dihydroxy-acid dehydratase (2,3-dihydroxy-3-methylpentanoate) (DHAD2), EC 4.2.1.9
   (R)-2,3-Dihydroxy-3-methylpentanoate → 3-methyl-2-oxopentanoate + H2O  (cytosol)
   Genes: 497978.4.3735.peg

24. pyruvatethiamin diphosphate acetaldehydetransferase (ACLS_a), EC 2.2.1.6
   H+ + Pyruvate + Thiamine diphosphate → CO2 + Hydroxy ethyl Thiamin diphosphate  (cytosol)
   Genes: ABZJ_RS14305 or (ABZJ_RS03000 and ABZJ_RS03005) or ABZJ_RS18380

25. 2-Acetolactate pyruvate-lyase (carboxylating) (ACLS_b), EC 2.2.1.6
   (S)-2-Acetolactate + Thiamine diphosphate ⇌ Hydroxy ethyl Thiamin diphosphate + Pyruvate  (cytosol)
   Genes: 497978.4.581_6.peg or 497978.4.582_7.peg

26. Lipoamide synthase (LPAMS), EC 1.2.4.1
   S-Acetyldihydrolipoamide + Thiamine diphosphate → Hydroxy ethyl Thiamin diphosphate + lipoamide  (cytosol)
   Genes: ABZJ_RS18380

27. 3-isopropylmalate dehydrogenase (EC 1.1.1.85) (IPMDr)
   3-Carboxy-2-hydroxy-4-methylpentanoate + NAD+ ⇌ 3-Carboxy-4-methyl-2-oxopentanoate + H+ + NADH  (cytosol)
   Genes: 497978.4.460.peg

28. 2-Oxo-4-methyl-3-carboxypentanoate decarboxylation (OMCDC), EC 1.1.1.85
   3-Carboxy-4-methyl-2-oxopentanoate + H+ → 4-methyl-2-oxopentanoate + CO2  (cytosol)

29. 3-isopropylmalate dehydratase (IPPMIa), EC 4.2.1.33
   3-Carboxy-2-hydroxy-4-methylpentanoate ⇌ 2-Isopropylmaleate + H2O  (cytosol)
   Genes: 497978.4.457_15.peg or 497978.4.458_16.peg

30. 2-isopropylmalate hydratase (IPPMIb), EC 4.2.1.33
   2-Isopropylmaleate + H2O ⇌ 3-Carboxy-3-hydroxy-4-methylpentanoate  (cytosol)
   Genes: 497978.4.457_15.peg or 497978.4.458_16.peg

31. ketol-acid reductoisomerase (2,3-dihydroxy-3-methylbutanoate) (KARA1), EC 1.1.1.86
   (R)-2,3-Dihydroxy-3-methylbutanoate + NADP+ ⇌ (S)-2-Acetolactate + H+ + NADPH  (cytosol)
   Genes: 497978.4.583.peg

32. (S)-2-Acetolactate isomerase (ALACI), EC 5.4.99.3, 1.1.1.86
   (S)-2-Acetolactate ⇌ 2-Oxo-3-hydroxyisovalerate  (cytosol)
   Genes: 497978.4.583.peg

33. ketol-acid reductoisomerase (2,3-dihydroxy-3-methylbutanoate) (KARA3), EC 1.1.1.86
   (R)-2,3-Dihydroxy-3-methylbutanoate + NADP+ ⇌ 2-Oxo-3-hydroxyisovalerate + H+ + NADPH  (cytosol)
   Genes: 497978.4.583.peg

34. 2-Methylacetyl-CoA thiolase (MACCOAT), EC 2.3.1.16
   2-methylacetoacetyl-CoA(4-) + CoA → Acetyl-CoA + Propanoyl-CoA  (cytosol)
   Genes: ABZJ_RS16150 or ABZJ_RS11860 or ABZJ_RS01830 or ABZJ_RS09560 or ABZJ_RS16195

35. methylmalonate-semialdehyde dehydrogenase (malonic semialdehyde) (MMSAD3), EC 1.2.1.27
   CoA + 3-oxopropanoate + NAD+ → Acetyl-CoA + CO2 + NADH  (cytosol)
   Genes: ABZJ_RS00710 or ABZJ_RS13860 or ABZJ_RS12635

36. 3-oxoacid CoA-transferase (Succinyl-CoA: acetoacetate) (OCOAT1), EC 2.8.3.5
   Acetoacetate + Succinyl-CoA → Acetoacetyl-CoA + Succinate  (cytosol)